Nitrotoluene degradation in Bacillus amyloliquefaciens LL3
Subsystem of Path2Models BMID000000140259, a genome-scale metabolic model of Bacillus amyloliquefaciens LL3. It holds 1 reaction and 1 gene.
The model assigns no subsystems; reactions are grouped by the KEGG pathway of their KEGG reaction, so a group may be only a fragment of its pathway. Arrows are two-way because the pipeline did not curate directions.

1. R08034 (MNXR17778_i), EC 1.12.7.2, 1.12.99.6, 1.2.7.1, 1.2.7.4, 1.2.99.2, 2.1.1.245
   2,4-Diamino-6-nitrotoluene <-> 2,4-Diamino-6-hydroxylaminotoluene  (intracellular)
   Genes: LL3_04148